Path2Models BMID000000142386: Limonene and pinene degradation
Organism: Serratia sp. AS13
2 reactions and 4 genes.
The model assigns no subsystems; reactions are grouped by the KEGG pathway of their KEGG reaction, so a group may be only a fragment of its pathway. Arrows are two-way because the pipeline did not curate directions.

1. trans-2-Methyl-5-isopropylhexa-2,5-dienoyl-CoA hydro-lyase, EC 4.2.1.17
   3-Hydroxy-2,6-dimethyl-5-methylene-heptanoyl-CoA ⇌ trans-2-Methyl-5-isopropylhexa-2,5-dienoyl-CoA + H2O  (intracellular)
   Genes: SerAS13_0216 or SerAS13_1776 or SerAS13_3151 or SerAS13_3571

2. cis-2-Methyl-5-isopropylhexa-2,5-dienoyl-CoA hydro-lyase, EC 4.2.1.17
   3-Hydroxy-2,6-dimethyl-5-methylene-heptanoyl-CoA ⇌ cis-2-Methyl-5-isopropylhexa-2,5-dienoyl-CoA + H2O  (intracellular)
   Genes: SerAS13_0216 or SerAS13_1776 or SerAS13_3151 or SerAS13_3571